model (SysBioChalmers/EnzymeConstrained_humanModels): Transport reactions (part 5 of 9)
Organism: Homo sapiens
1826 reactions and 349 genes.

- glycine [cytosol] + methionine [extracellular] <-> glycine [extracellular] + methionine [cytosol]. HMR_5461, encoded by SLC7A5. PMID 14770309, 14770310.
- glycine [cytosol] + tryptophan [extracellular] <-> glycine [extracellular] + tryptophan [cytosol]. HMR_5462, encoded by SLC7A5. PMID 14770309, 14770310.
- glycine [cytosol] + phenylalanine [extracellular] <-> glycine [extracellular] + phenylalanine [cytosol]. HMR_5463, encoded by SLC7A5. PMID 14770309, 14770310.
- glycine [cytosol] + tyrosine [extracellular] <-> glycine [extracellular] + tyrosine [cytosol]. HMR_5464, encoded by SLC7A5. PMID 14770309, 14770310.
- glycine [cytosol] + leucine [extracellular] <-> glycine [extracellular] + leucine [cytosol]. HMR_5466, encoded by SLC7A5. PMID 14770309, 14770310.
- glycine [cytosol] + proline [extracellular] <-> glycine [extracellular] + proline [cytosol]. HMR_5467, encoded by SLC7A5. PMID 14770309, 14770310.
- glycine [cytosol] + valine [extracellular] <-> glycine [extracellular] + valine [cytosol]. HMR_5469, encoded by SLC7A5. PMID 14770309, 14770310.
- glycine [cytosol] + threonine [extracellular] <-> glycine [extracellular] + threonine [cytosol]. HMR_5470, encoded by SLC7A5 or SLC3A2. PMID 14770309, 14770310.
- glycine [cytosol] + homoserine [extracellular] <-> glycine [extracellular] + homoserine [cytosol]. HMR_5471, encoded by SLC7A5. PMID 14770309, 14770310.
- glycine [extracellular] + Na+ [extracellular] + serine [cytosol] -> glycine [cytosol] + Na+ [cytosol] + serine [extracellular]. HMR_5589, encoded by SLC7A6 or SLC7A5. PMID 14770309, 14770310.
- glycine [cytosol] + Na+ [extracellular] + serine [extracellular] -> glycine [extracellular] + Na+ [cytosol] + serine [cytosol]. HMR_5632, encoded by SLC7A6 or SLC7A5. PMID 14770309, 14770310.
- glycine [extracellular] + methionine [cytosol] + Na+ [extracellular] -> glycine [cytosol] + methionine [extracellular] + Na+ [cytosol]. HMR_5590, encoded by SLC7A6 or SLC7A5. PMID 14770309, 14770310.
- glycine [cytosol] + methionine [extracellular] + Na+ [extracellular] -> glycine [extracellular] + methionine [cytosol] + Na+ [cytosol]. HMR_5647, encoded by SLC7A6 or SLC7A5. PMID 14770309, 14770310.
- glycine [extracellular] + Na+ [extracellular] + tryptophan [cytosol] -> glycine [cytosol] + Na+ [cytosol] + tryptophan [extracellular]. HMR_5591, encoded by SLC7A6 or SLC7A5. PMID 14770309, 14770310.
- glycine [cytosol] + Na+ [extracellular] + tryptophan [extracellular] -> glycine [extracellular] + Na+ [cytosol] + tryptophan [cytosol]. HMR_5662, encoded by SLC7A6 or SLC7A5. PMID 14770309, 14770310.
- glycine [extracellular] + Na+ [extracellular] + phenylalanine [cytosol] -> glycine [cytosol] + Na+ [cytosol] + phenylalanine [extracellular]. HMR_5592, encoded by SLC7A6 or SLC7A5. PMID 14770309, 14770310.
- glycine [cytosol] + Na+ [extracellular] + phenylalanine [extracellular] -> glycine [extracellular] + Na+ [cytosol] + phenylalanine [cytosol]. HMR_5677, encoded by SLC7A6. PMID 14770309, 14770310.
- glycine [extracellular] + Na+ [extracellular] + tyrosine [cytosol] -> glycine [cytosol] + Na+ [cytosol] + tyrosine [extracellular]. HMR_5593, encoded by SLC7A6 or SLC7A5. PMID 14770309, 14770310.
- glycine [cytosol] + Na+ [extracellular] + tyrosine [extracellular] -> glycine [extracellular] + Na+ [cytosol] + tyrosine [cytosol]. HMR_5692, encoded by SLC7A6. PMID 14770309, 14770310.
- glycine [extracellular] + leucine [cytosol] + Na+ [extracellular] -> glycine [cytosol] + leucine [extracellular] + Na+ [cytosol]. HMR_5595, encoded by SLC7A6 or SLC7A5. PMID 14770309, 14770310.
- glycine [cytosol] + leucine [extracellular] + Na+ [extracellular] -> glycine [extracellular] + leucine [cytosol] + Na+ [cytosol]. HMR_5722, encoded by SLC7A6. PMID 14770309, 14770310.
- glycine [extracellular] + Na+ [extracellular] + proline [cytosol] -> glycine [cytosol] + Na+ [cytosol] + proline [extracellular]. HMR_5596, encoded by SLC7A6 or SLC7A5. PMID 14770309, 14770310.
- glycine [cytosol] + Na+ [extracellular] + proline [extracellular] -> glycine [extracellular] + Na+ [cytosol] + proline [cytosol]. HMR_5737, encoded by SLC7A6. PMID 14770309, 14770310.
- glycine [extracellular] + Na+ [extracellular] + valine [cytosol] -> glycine [cytosol] + Na+ [cytosol] + valine [extracellular]. HMR_5598, encoded by SLC7A6 or SLC7A5. PMID 14770309, 14770310.
- glycine [cytosol] + Na+ [extracellular] + valine [extracellular] -> glycine [extracellular] + Na+ [cytosol] + valine [cytosol]. HMR_5767, encoded by SLC7A6. PMID 14770309, 14770310.
- glycine [extracellular] + Na+ [extracellular] + threonine [cytosol] -> glycine [cytosol] + Na+ [cytosol] + threonine [extracellular]. HMR_5599, encoded by SLC7A6 or SLC7A5. PMID 14770309, 14770310.
- glycine [cytosol] + Na+ [extracellular] + threonine [extracellular] -> glycine [extracellular] + Na+ [cytosol] + threonine [cytosol]. HMR_5782, encoded by SLC7A6. PMID 14770309, 14770310.
- glycine [extracellular] + homoserine [cytosol] + Na+ [extracellular] -> glycine [cytosol] + homoserine [extracellular] + Na+ [cytosol]. HMR_5600, encoded by SLC7A6 or SLC7A5. PMID 14770309, 14770310.
- glycine [cytosol] + homoserine [extracellular] + Na+ [extracellular] -> glycine [extracellular] + homoserine [cytosol] + Na+ [cytosol]. HMR_5797, encoded by SLC7A6. PMID 14770309, 14770310.
- glycine [extracellular] + isoleucine [cytosol] + Na+ [extracellular] -> glycine [cytosol] + isoleucine [extracellular] + Na+ [cytosol]. HMR_5601, encoded by SLC7A6 or SLC7A5. PMID 14770309, 14770310.
- glycine [cytosol] + isoleucine [extracellular] + Na+ [extracellular] -> glycine [extracellular] + isoleucine [cytosol] + Na+ [cytosol]. HMR_5812, encoded by SLC7A6. PMID 14770309, 14770310.
- glycine [extracellular] + Na+ [extracellular] + ornithine [cytosol] -> glycine [cytosol] + Na+ [cytosol] + ornithine [extracellular]. HMR_5829, encoded by SLC7A6. PMID 14770309, 14770310.
- glycine [lysosome] + H+ [lysosome] <-> glycine [cytosol] + H+ [cytosol]. Transport of Glycine   via Proton Symport, Reversible, Lysosomal (EC 2.7.1.31), encoded by SLC36A1. PMID 11390972, 11959859.
- H2O + Glycyl-Glycine <-> 2 glycine in the cytosol. Hydrolysis of Glycylycine for Uptake, encoded by CNDP2. PMID 6993048, 4919261, 20178671, 12473676.
- H2O + Glycylsarcosine <-> glycine + sarcosine in the cytosol. Hydrolysis of Glycylsarcosine for Uptake, encoded by TPP1. PMID 6746633, 4778946, 7171621, 3293467.
- H2O + L-Prolinylglycine <-> glycine + proline in the cytosol. Hydrolysis of Glycylproline, encoded by PEPD. PMID 15552267.
- H2O + Glycylleucine <-> glycine + leucine in the cytosol. Hydrolysis of Glycylleucine (EC 3.4.11.2), encoded by CNDP2. PMID 4074331, 964683.
- H2O + Glycylproline <-> glycine + proline in the cytosol. Hydrolysis of Prolylglycine (EC 3.4.13.18), encoded by PEPD. PMID 14580160, 2317925, 18340504.
- proline [cytosol] -> proline [extracellular]. HMR_5087, encoded by SLC7A2 or SLC7A5 or SLC36A1 or SLC7A1 or SLC43A1 or SLC7A7 or SLC43A2. PMID 12930836, 16288981, 911815, 10049700, 10574970, 11389679, 11557028, 11564694, 12824232, 14574404.
- Na+ [extracellular] + proline [extracellular] -> Na+ [cytosol] + proline [cytosol]. HMR_5322, encoded by SLC6A15 or SLC38A1 or SLC38A2. PMID 12845534, 10823827, 11452978, 15632147.
- proline [cytosol] + serine [extracellular] <-> proline [extracellular] + serine [cytosol]. HMR_5506, encoded by SLC7A5. PMID 14770309, 14770310.
- methionine [cytosol] + proline [extracellular] <-> methionine [extracellular] + proline [cytosol]. HMR_5517, encoded by SLC7A5. PMID 14770309, 14770310.
- methionine [extracellular] + Na+ [extracellular] -> methionine [cytosol] + Na+ [cytosol]. HMR_5324, encoded by SLC6A15 or SLC38A1 or SLC38A2 or SLC22A5 or SLC6A14. PMID 12845534.
- methionine [cytosol] -> methionine [extracellular]. HMR_5073, encoded by SLC7A2 or SLC7A5 or SLC36A1 or SLC7A1 or SLC43A1 or SLC7A7 or SLC43A2. PMID 12930836, 16288981, 911815, 10049700, 10574970, 11389679, 11557028, 11564694, 12824232, 14574404.
- methionine [cytosol] + serine [extracellular] <-> methionine [extracellular] + serine [cytosol]. HMR_5500, encoded by SLC7A5. PMID 14770309, 14770310.
- methionine [cytosol] + tryptophan [extracellular] <-> methionine [extracellular] + tryptophan [cytosol]. HMR_5512, encoded by SLC7A5. PMID 14770309, 14770310.
- methionine [cytosol] + phenylalanine [extracellular] <-> methionine [extracellular] + phenylalanine [cytosol]. HMR_5513, encoded by SLC7A5. PMID 14770309, 14770310.
- methionine [cytosol] + tyrosine [extracellular] <-> methionine [extracellular] + tyrosine [cytosol]. HMR_5514, encoded by SLC7A5. PMID 14770309, 14770310.
- leucine [cytosol] + methionine [extracellular] <-> leucine [extracellular] + methionine [cytosol]. HMR_5516, encoded by SLC7A5 and SLC3A2. PMID 14770309, 14770310.
- leucine [cytosol] <-> leucine [extracellular]. HMR_5085, encoded by SLC7A2 or SLC7A5 or SLC36A1 or SLC7A1 or SLC43A1 or SLC7A7 or SLC43A2. PMID 12930836, 16288981, 911815, 10049700, 10574970, 11389679, 11557028, 11564694, 12824232, 14574404.
- leucine [extracellular] + Na+ [extracellular] -> leucine [cytosol] + Na+ [cytosol]. HMR_5315, encoded by SLC7A2 or SLC6A15 or SLC38A1 or SLC38A2 or SLC7A1 or SLC3A2 or SLC6A14. PMID 12930836, 17322374.
- leucine [cytosol] + serine [extracellular] <-> leucine [extracellular] + serine [cytosol]. HMR_5505, encoded by SLC7A5. PMID 14770309, 14770310.
- leucine [cytosol] + tryptophan [extracellular] <-> leucine [extracellular] + tryptophan [cytosol]. HMR_5526, encoded by SLC7A5. PMID 14770309, 14770310.
- leucine [cytosol] + phenylalanine [extracellular] <-> leucine [extracellular] + phenylalanine [cytosol]. HMR_5535, encoded by SLC7A5 or ABCA1. PMID 14770309, 14770310.
- leucine [cytosol] + tyrosine [extracellular] <-> leucine [extracellular] + tyrosine [cytosol]. HMR_5543, encoded by SLC7A5. PMID 14770309, 14770310.
- leucine [cytosol] + proline [extracellular] <-> leucine [extracellular] + proline [cytosol]. HMR_5557, encoded by SLC7A5. PMID 14770309, 14770310.
- leucine [cytosol] + valine [extracellular] <-> leucine [extracellular] + valine [cytosol]. HMR_5559, encoded by SLC7A5. PMID 14770309, 14770310.
- leucine [cytosol] + threonine [extracellular] <-> leucine [extracellular] + threonine [cytosol]. HMR_5560, encoded by SLC7A5. PMID 14770309, 14770310.
- homoserine [cytosol] + leucine [extracellular] <-> homoserine [extracellular] + leucine [cytosol]. HMR_5561, encoded by SLC7A5. PMID 14770309, 14770310.
- homoserine [cytosol] <-> homoserine [extracellular]. HMR_5441, encoded by SLC43A1. PMID 12930836, 16288981, 911815, 10049700, 10574970, 11389679, 11557028, 11564694, 12824232, 14574404.
- homoserine [cytosol] + serine [extracellular] <-> homoserine [extracellular] + serine [cytosol]. HMR_5510, encoded by SLC7A5. PMID 14770309, 14770310.
- homoserine [cytosol] + methionine [extracellular] <-> homoserine [extracellular] + methionine [cytosol]. HMR_5521, encoded by SLC7A5. PMID 14770309, 14770310.
- homoserine [cytosol] + tryptophan [extracellular] <-> homoserine [extracellular] + tryptophan [cytosol]. HMR_5531, encoded by SLC7A5 or ABCA1. PMID 14770309, 14770310.
- homoserine [cytosol] + phenylalanine [extracellular] <-> homoserine [extracellular] + phenylalanine [cytosol]. HMR_5540, encoded by SLC7A5 or ABCA1. PMID 14770309, 14770310.
- homoserine [cytosol] + tyrosine [extracellular] <-> homoserine [extracellular] + tyrosine [cytosol]. HMR_5548, encoded by SLC7A5. PMID 14770309, 14770310.
- homoserine [cytosol] + proline [extracellular] <-> homoserine [extracellular] + proline [cytosol]. HMR_5566, encoded by SLC7A5. PMID 14770309, 14770310.
- homoserine [cytosol] + valine [extracellular] <-> homoserine [extracellular] + valine [cytosol]. HMR_5573, encoded by SLC7A5. PMID 14770309, 14770310.
- homoserine [cytosol] + threonine [extracellular] <-> homoserine [extracellular] + threonine [cytosol]. HMR_5575, encoded by SLC7A5. PMID 14770309, 14770310.
- homoserine [cytosol] + isoleucine [extracellular] <-> homoserine [extracellular] + isoleucine [cytosol]. HMR_5577, encoded by SLC7A5. PMID 14770309, 14770310.
- glutamine [cytosol] + homoserine [extracellular] + Na+ [extracellular] -> glutamine [extracellular] + homoserine [cytosol] + Na+ [cytosol]. HMR_5799, encoded by SLC7A6. PMID 14770309, 14770310.
- glutamine [extracellular] + leucine [cytosol] + Na+ [extracellular] -> glutamine [cytosol] + leucine [extracellular] + Na+ [cytosol]. HMR_5625, encoded by SLC7A6 or SLC7A5. PMID 14770309, 14770310.
- glutamine [cytosol] + leucine [extracellular] + Na+ [extracellular] -> glutamine [extracellular] + leucine [cytosol] + Na+ [cytosol]. HMR_5724, encoded by SLC7A6. PMID 14770309, 14770310.
- glutamine [extracellular] + Na+ [extracellular] + proline [cytosol] -> glutamine [cytosol] + Na+ [cytosol] + proline [extracellular]. HMR_5626, encoded by SLC7A6 or SLC7A5. PMID 14770309, 14770310.
- glutamine [cytosol] + Na+ [extracellular] + proline [extracellular] -> glutamine [extracellular] + Na+ [cytosol] + proline [cytosol]. HMR_5739, encoded by SLC7A6. PMID 14770309, 14770310.
- glutamine [extracellular] + Na+ [extracellular] + valine [cytosol] -> glutamine [cytosol] + Na+ [cytosol] + valine [extracellular]. HMR_5628, encoded by SLC7A6 or SLC7A5. PMID 14770309, 14770310.
- glutamine [cytosol] + Na+ [extracellular] + valine [extracellular] -> glutamine [extracellular] + Na+ [cytosol] + valine [cytosol]. HMR_5769, encoded by SLC7A6. PMID 14770309, 14770310.
- glutamine [extracellular] + Na+ [extracellular] + threonine [cytosol] -> glutamine [cytosol] + Na+ [cytosol] + threonine [extracellular]. HMR_5629, encoded by SLC7A6 or SLC1A5. PMID 14770309, 14770310.
- glutamine [cytosol] + Na+ [extracellular] + threonine [extracellular] -> glutamine [extracellular] + Na+ [cytosol] + threonine [cytosol]. HMR_5784, encoded by SLC7A6 or SLC1A5. PMID 14770309, 14770310.
- glutamine [extracellular] + homoserine [cytosol] + Na+ [extracellular] -> glutamine [cytosol] + homoserine [extracellular] + Na+ [cytosol]. HMR_5630, encoded by SLC7A6 or SLC7A5. PMID 14770309, 14770310.
- glutamine [cytosol] + isoleucine [extracellular] + Na+ [extracellular] -> glutamine [extracellular] + isoleucine [cytosol] + Na+ [cytosol]. HMR_5814, encoded by SLC7A6. PMID 14770309, 14770310.
- glutamine [extracellular] + isoleucine [cytosol] + Na+ [extracellular] -> glutamine [cytosol] + isoleucine [extracellular] + Na+ [cytosol]. HMR_5631, encoded by SLC7A6 or SLC7A5. PMID 14770309, 14770310.
- isoleucine [cytosol] + serine [extracellular] <-> isoleucine [extracellular] + serine [cytosol]. HMR_5511, encoded by SLC7A5. PMID 14770309, 14770310.
- isoleucine [cytosol] + methionine [extracellular] <-> isoleucine [extracellular] + methionine [cytosol]. HMR_5522, encoded by SLC7A5. PMID 14770309, 14770310.
- isoleucine [cytosol] + tryptophan [extracellular] <-> isoleucine [extracellular] + tryptophan [cytosol]. HMR_5532, encoded by SLC7A5 or ABCA1. PMID 14770309, 14770310.
- isoleucine [cytosol] + phenylalanine [extracellular] <-> isoleucine [extracellular] + phenylalanine [cytosol]. HMR_5541, encoded by SLC7A5 or ABCA1. PMID 14770309, 14770310.
- isoleucine [cytosol] + tyrosine [extracellular] <-> isoleucine [extracellular] + tyrosine [cytosol]. HMR_5549, encoded by SLC7A5. PMID 14770309, 14770310.
- isoleucine [cytosol] + leucine [extracellular] <-> isoleucine [extracellular] + leucine [cytosol]. HMR_5562, encoded by SLC7A5. PMID 14770309, 14770310.
- isoleucine [cytosol] + proline [extracellular] <-> isoleucine [extracellular] + proline [cytosol]. HMR_5567, encoded by SLC7A5. PMID 14770309, 14770310.
- isoleucine [cytosol] + valine [extracellular] <-> isoleucine [extracellular] + valine [cytosol]. HMR_5574, encoded by SLC7A5. PMID 14770309, 14770310.
- isoleucine [cytosol] + threonine [extracellular] <-> isoleucine [extracellular] + threonine [cytosol]. HMR_5576, encoded by SLC7A5. PMID 14770309, 14770310.
- isoleucine [extracellular] + Na+ [extracellular] + serine [cytosol] -> isoleucine [cytosol] + Na+ [cytosol] + serine [extracellular]. HMR_5815, encoded by SLC7A6. PMID 14770309, 14770310.
- isoleucine [cytosol] + Na+ [extracellular] + serine [extracellular] -> isoleucine [extracellular] + Na+ [cytosol] + serine [cytosol]. HMR_5646, encoded by SLC7A6 or SLC7A5. PMID 14770309, 14770310.
- isoleucine [extracellular] + methionine [cytosol] + Na+ [extracellular] -> isoleucine [cytosol] + methionine [extracellular] + Na+ [cytosol]. HMR_5816, encoded by SLC7A6. PMID 14770309, 14770310.
- isoleucine [cytosol] + methionine [extracellular] + Na+ [extracellular] -> isoleucine [extracellular] + methionine [cytosol] + Na+ [cytosol]. HMR_5661, encoded by SLC7A6 or SLC7A5. PMID 14770309, 14770310.
- isoleucine [extracellular] + Na+ [extracellular] + tryptophan [cytosol] -> isoleucine [cytosol] + Na+ [cytosol] + tryptophan [extracellular]. HMR_5817, encoded by SLC7A6. PMID 14770309, 14770310.
- isoleucine [cytosol] + Na+ [extracellular] + tryptophan [extracellular] -> isoleucine [extracellular] + Na+ [cytosol] + tryptophan [cytosol]. HMR_5676, encoded by SLC7A6 or SLC7A5. PMID 14770309, 14770310.
- isoleucine [extracellular] + Na+ [extracellular] + phenylalanine [cytosol] -> isoleucine [cytosol] + Na+ [cytosol] + phenylalanine [extracellular]. HMR_5818, encoded by SLC7A6. PMID 14770309, 14770310.
- isoleucine [cytosol] + Na+ [extracellular] + phenylalanine [extracellular] -> isoleucine [extracellular] + Na+ [cytosol] + phenylalanine [cytosol]. HMR_5691, encoded by SLC7A6. PMID 14770309, 14770310.
- isoleucine [extracellular] + Na+ [extracellular] + tyrosine [cytosol] -> isoleucine [cytosol] + Na+ [cytosol] + tyrosine [extracellular]. HMR_5819, encoded by SLC7A6. PMID 14770309, 14770310.
- isoleucine [cytosol] + Na+ [extracellular] + tyrosine [extracellular] -> isoleucine [extracellular] + Na+ [cytosol] + tyrosine [cytosol]. HMR_5706, encoded by SLC7A6. PMID 14770309, 14770310.
- isoleucine [extracellular] + leucine [cytosol] + Na+ [extracellular] -> isoleucine [cytosol] + leucine [extracellular] + Na+ [cytosol]. HMR_5821, encoded by SLC7A6. PMID 14770309, 14770310.
- isoleucine [cytosol] + leucine [extracellular] + Na+ [extracellular] -> isoleucine [extracellular] + leucine [cytosol] + Na+ [cytosol]. HMR_5736, encoded by SLC7A6. PMID 14770309, 14770310.
- isoleucine [extracellular] + Na+ [extracellular] + proline [cytosol] -> isoleucine [cytosol] + Na+ [cytosol] + proline [extracellular]. HMR_5822, encoded by SLC7A6. PMID 14770309, 14770310.
- isoleucine [cytosol] + Na+ [extracellular] + proline [extracellular] -> isoleucine [extracellular] + Na+ [cytosol] + proline [cytosol]. HMR_5751, encoded by SLC7A6. PMID 14770309, 14770310.
- isoleucine [extracellular] + Na+ [extracellular] + valine [cytosol] -> isoleucine [cytosol] + Na+ [cytosol] + valine [extracellular]. HMR_5824, encoded by SLC7A6. PMID 14770309, 14770310.
- isoleucine [cytosol] + Na+ [extracellular] + valine [extracellular] -> isoleucine [extracellular] + Na+ [cytosol] + valine [cytosol]. HMR_5781, encoded by SLC7A6. PMID 14770309, 14770310.
- isoleucine [extracellular] + Na+ [extracellular] + threonine [cytosol] -> isoleucine [cytosol] + Na+ [cytosol] + threonine [extracellular]. HMR_5825, encoded by SLC7A6. PMID 14770309, 14770310.
- isoleucine [cytosol] + Na+ [extracellular] + threonine [extracellular] -> isoleucine [extracellular] + Na+ [cytosol] + threonine [cytosol]. HMR_5796, encoded by SLC7A6. PMID 14770309, 14770310.
- homoserine [cytosol] + isoleucine [extracellular] + Na+ [extracellular] -> homoserine [extracellular] + isoleucine [cytosol] + Na+ [cytosol]. HMR_5826, encoded by SLC7A6. PMID 14770309, 14770310.
- homoserine [extracellular] + Na+ [extracellular] + serine [cytosol] -> homoserine [cytosol] + Na+ [cytosol] + serine [extracellular]. HMR_5800, encoded by SLC7A6. PMID 14770309, 14770310.
- homoserine [cytosol] + Na+ [extracellular] + serine [extracellular] -> homoserine [extracellular] + Na+ [cytosol] + serine [cytosol]. HMR_5645, encoded by SLC7A6 or SLC7A5. PMID 14770309, 14770310.
- homoserine [extracellular] + methionine [cytosol] + Na+ [extracellular] -> homoserine [cytosol] + methionine [extracellular] + Na+ [cytosol]. HMR_5801, encoded by SLC7A6. PMID 14770309, 14770310.
- homoserine [cytosol] + methionine [extracellular] + Na+ [extracellular] -> homoserine [extracellular] + methionine [cytosol] + Na+ [cytosol]. HMR_5660, encoded by SLC7A6 or SLC7A5. PMID 14770309, 14770310.
- homoserine [extracellular] + Na+ [extracellular] + tryptophan [cytosol] -> homoserine [cytosol] + Na+ [cytosol] + tryptophan [extracellular]. HMR_5802, encoded by SLC7A6. PMID 14770309, 14770310.
- homoserine [cytosol] + Na+ [extracellular] + tryptophan [extracellular] -> homoserine [extracellular] + Na+ [cytosol] + tryptophan [cytosol]. HMR_5675, encoded by SLC7A6 or SLC7A5. PMID 14770309, 14770310.
- homoserine [extracellular] + Na+ [extracellular] + phenylalanine [cytosol] -> homoserine [cytosol] + Na+ [cytosol] + phenylalanine [extracellular]. HMR_5803, encoded by SLC7A6. PMID 14770309, 14770310.
- homoserine [cytosol] + Na+ [extracellular] + phenylalanine [extracellular] -> homoserine [extracellular] + Na+ [cytosol] + phenylalanine [cytosol]. HMR_5690, encoded by SLC7A6. PMID 14770309, 14770310.
- homoserine [extracellular] + Na+ [extracellular] + tyrosine [cytosol] -> homoserine [cytosol] + Na+ [cytosol] + tyrosine [extracellular]. HMR_5804, encoded by SLC7A6. PMID 14770309, 14770310.
- homoserine [cytosol] + Na+ [extracellular] + tyrosine [extracellular] -> homoserine [extracellular] + Na+ [cytosol] + tyrosine [cytosol]. HMR_5705, encoded by SLC7A6. PMID 14770309, 14770310.
- homoserine [extracellular] + leucine [cytosol] + Na+ [extracellular] -> homoserine [cytosol] + leucine [extracellular] + Na+ [cytosol]. HMR_5806, encoded by SLC7A6. PMID 14770309, 14770310.
- homoserine [cytosol] + leucine [extracellular] + Na+ [extracellular] -> homoserine [extracellular] + leucine [cytosol] + Na+ [cytosol]. HMR_5735, encoded by SLC7A6. PMID 14770309, 14770310.
- homoserine [extracellular] + Na+ [extracellular] + proline [cytosol] -> homoserine [cytosol] + Na+ [cytosol] + proline [extracellular]. HMR_5807, encoded by SLC7A6. PMID 14770309, 14770310.
- homoserine [cytosol] + Na+ [extracellular] + proline [extracellular] -> homoserine [extracellular] + Na+ [cytosol] + proline [cytosol]. HMR_5750, encoded by SLC7A6. PMID 14770309, 14770310.
- homoserine [extracellular] + Na+ [extracellular] + valine [cytosol] -> homoserine [cytosol] + Na+ [cytosol] + valine [extracellular]. HMR_5809, encoded by SLC7A6. PMID 14770309, 14770310.
- homoserine [cytosol] + Na+ [extracellular] + valine [extracellular] -> homoserine [extracellular] + Na+ [cytosol] + valine [cytosol]. HMR_5780, encoded by SLC7A6. PMID 14770309, 14770310.
- homoserine [extracellular] + Na+ [extracellular] + threonine [cytosol] -> homoserine [cytosol] + Na+ [cytosol] + threonine [extracellular]. HMR_5810, encoded by SLC7A6. PMID 14770309, 14770310.
- homoserine [cytosol] + Na+ [extracellular] + threonine [extracellular] -> homoserine [extracellular] + Na+ [cytosol] + threonine [cytosol]. HMR_5795, encoded by SLC7A6. PMID 14770309, 14770310.
- homoserine [extracellular] + isoleucine [cytosol] + Na+ [extracellular] -> homoserine [cytosol] + isoleucine [extracellular] + Na+ [cytosol]. HMR_5811, encoded by SLC7A6. PMID 14770309, 14770310.
- isoleucine [extracellular] + lysine [cytosol] + Na+ [extracellular] -> isoleucine [cytosol] + lysine [extracellular] + Na+ [cytosol]. HMR_5902, encoded by SLC7A6. PMID 14770309, 14770310.
- arginine [cytosol] + isoleucine [extracellular] + Na+ [extracellular] -> arginine [extracellular] + isoleucine [cytosol] + Na+ [cytosol]. HMR_5903, encoded by SLC7A6. PMID 14770309, 14770310.
- isoleucine [extracellular] + Na+ [extracellular] + ornithine [cytosol] -> isoleucine [cytosol] + Na+ [cytosol] + ornithine [extracellular]. HMR_5904, encoded by SLC7A6. PMID 14770309, 14770310.
- ornithine [extracellular] -> ornithine [cytosol]. HMR_5094, encoded by SLC7A2 or SLC7A1. PMID 14770310, 11004451, 15465786, 16082501, 17466261, 7718542, 10049700, 10072483, 10391915, 10574970, 11311135, 11389679, 11557028, 11564694, 11742812, 11827462, 12117417, 12824232, 14574404, 7690540, 9751058, 9759917, 12883891, 16288981, 1904693, 4424190, 6432599, 9868191.
- alanine [extracellular] + Na+ [extracellular] + ornithine [cytosol] -> alanine [cytosol] + Na+ [cytosol] + ornithine [extracellular]. HMR_5834, encoded by SLC7A6. PMID 14770309, 14770310.
- glutamine [extracellular] + Na+ [extracellular] + ornithine [cytosol] -> glutamine [cytosol] + Na+ [cytosol] + ornithine [extracellular]. HMR_5839, encoded by SLC7A6. PMID 14770309, 14770310.
- Na+ [extracellular] + ornithine [cytosol] + serine [extracellular] -> Na+ [cytosol] + ornithine [extracellular] + serine [cytosol]. HMR_5844, encoded by SLC7A6. PMID 14770309, 14770310.
- serine [cytosol] + tryptophan [extracellular] <-> serine [extracellular] + tryptophan [cytosol]. HMR_5501, encoded by SLC7A5. PMID 14770309, 14770310.
- serine [extracellular] -> serine [cytosol]. HMR_5079, encoded by SLC7A2 or SLC7A5 or SLC36A1 or SLC7A1 or SLC43A1 or SLC7A7 or SLC43A2. PMID 12930836, 16288981, 911815, 10049700, 10574970, 11389679, 11557028, 11564694, 12824232, 14574404.
- phenylalanine [cytosol] + serine [extracellular] <-> phenylalanine [extracellular] + serine [cytosol]. HMR_5502, encoded by SLC7A5. PMID 14770309, 14770310.
- phenylalanine [cytosol] <-> phenylalanine [extracellular]. HMR_5082, encoded by SLC7A2 or SLC7A5 or SLC36A1 or SLC7A1 or SLC43A1 or SLC7A7 or SLC43A2. PMID 12930836, 16288981, 911815, 10049700, 10574970, 11389679, 11557028, 11564694, 12824232, 14574404.
- Na+ [extracellular] + phenylalanine [extracellular] -> Na+ [cytosol] + phenylalanine [cytosol]. HMR_5319, encoded by SLC7A2 or SLC38A1 or SLC38A2 or SLC7A1 or SLC6A14.
- phenylalanine [cytosol] + tryptophan [extracellular] <-> phenylalanine [extracellular] + tryptophan [cytosol]. HMR_5523, encoded by SLC7A5. PMID 14770309, 14770310.
- phenylalanine [cytosol] + tyrosine [extracellular] <-> phenylalanine [extracellular] + tyrosine [cytosol]. HMR_5533, encoded by SLC7A5 or ABCA1. PMID 14770309, 14770310.
- phenylalanine [cytosol] + proline [extracellular] <-> phenylalanine [extracellular] + proline [cytosol]. HMR_5536, encoded by SLC7A5 or ABCA1. PMID 14770309, 14770310.
- phenylalanine [cytosol] + valine [extracellular] <-> phenylalanine [extracellular] + valine [cytosol]. HMR_5538, encoded by SLC7A5 or ABCA1. PMID 14770309, 14770310.
- phenylalanine [cytosol] + threonine [extracellular] <-> phenylalanine [extracellular] + threonine [cytosol]. HMR_5539, encoded by SLC7A5 or ABCA1. PMID 14770309, 14770310.
- Na+ [extracellular] + phenylalanine [extracellular] + serine [cytosol] -> Na+ [cytosol] + phenylalanine [cytosol] + serine [extracellular]. HMR_5680, encoded by SLC7A6. PMID 14770309, 14770310.
- Na+ [extracellular] + phenylalanine [cytosol] + serine [extracellular] -> Na+ [cytosol] + phenylalanine [extracellular] + serine [cytosol]. HMR_5637, encoded by SLC7A6 or SLC7A5. PMID 14770309, 14770310.
- methionine [cytosol] + Na+ [extracellular] + phenylalanine [extracellular] -> methionine [extracellular] + Na+ [cytosol] + phenylalanine [cytosol]. HMR_5681, encoded by SLC7A6. PMID 14770309, 14770310.
- methionine [cytosol] + valine [extracellular] <-> methionine [extracellular] + valine [cytosol]. HMR_5519, encoded by SLC7A5. PMID 14770309, 14770310.
- methionine [cytosol] + threonine [extracellular] <-> methionine [extracellular] + threonine [cytosol]. HMR_5520, encoded by SLC7A5. PMID 14770309, 14770310.
- methionine [extracellular] + Na+ [extracellular] + serine [cytosol] -> methionine [cytosol] + Na+ [cytosol] + serine [extracellular]. HMR_5650, encoded by SLC7A6 or SLC7A5. PMID 14770309, 14770310.
- methionine [cytosol] + Na+ [extracellular] + serine [extracellular] -> methionine [extracellular] + Na+ [cytosol] + serine [cytosol]. HMR_5635, encoded by SLC7A6 or SLC7A5. PMID 14770309, 14770310.
- methionine [extracellular] + Na+ [extracellular] + tryptophan [cytosol] -> methionine [cytosol] + Na+ [cytosol] + tryptophan [extracellular]. HMR_5651, encoded by SLC7A6 or SLC7A5. PMID 14770309, 14770310.
- methionine [cytosol] + Na+ [extracellular] + tryptophan [extracellular] -> methionine [extracellular] + Na+ [cytosol] + tryptophan [cytosol]. HMR_5666, encoded by SLC7A6 or SLC7A5. PMID 14770309, 14770310.
- methionine [extracellular] + Na+ [extracellular] + phenylalanine [cytosol] -> methionine [cytosol] + Na+ [cytosol] + phenylalanine [extracellular]. HMR_5652, encoded by SLC7A6 or SLC7A5. PMID 14770309, 14770310.
- methionine [cytosol] + Na+ [extracellular] + tyrosine [extracellular] -> methionine [extracellular] + Na+ [cytosol] + tyrosine [cytosol]. HMR_5696, encoded by SLC7A6. PMID 14770309, 14770310.
- methionine [extracellular] + Na+ [extracellular] + tyrosine [cytosol] -> methionine [cytosol] + Na+ [cytosol] + tyrosine [extracellular]. HMR_5653, encoded by SLC7A6 or SLC7A5. PMID 14770309, 14770310.
- leucine [extracellular] + methionine [cytosol] + Na+ [extracellular] -> leucine [cytosol] + methionine [extracellular] + Na+ [cytosol]. HMR_5726, encoded by SLC7A6. PMID 14770309, 14770310.
- leucine [cytosol] + Na+ [extracellular] + serine [extracellular] -> leucine [extracellular] + Na+ [cytosol] + serine [cytosol]. HMR_5640, encoded by SLC7A6 or SLC7A5. PMID 14770309, 14770310.
- leucine [extracellular] + Na+ [extracellular] + serine [cytosol] -> leucine [cytosol] + Na+ [cytosol] + serine [extracellular]. HMR_5725, encoded by SLC7A6. PMID 14770309, 14770310.
- leucine [cytosol] + methionine [extracellular] + Na+ [extracellular] -> leucine [extracellular] + methionine [cytosol] + Na+ [cytosol]. HMR_5655, encoded by SLC7A6 or SLC7A5. PMID 14770309, 14770310.
- leucine [extracellular] + Na+ [extracellular] + tryptophan [cytosol] -> leucine [cytosol] + Na+ [cytosol] + tryptophan [extracellular]. HMR_5727, encoded by SLC7A6. PMID 14770309, 14770310.
- leucine [cytosol] + Na+ [extracellular] + tryptophan [extracellular] -> leucine [extracellular] + Na+ [cytosol] + tryptophan [cytosol]. HMR_5670, encoded by SLC7A6 or SLC7A5. PMID 14770309, 14770310.
- leucine [extracellular] + Na+ [extracellular] + phenylalanine [cytosol] -> leucine [cytosol] + Na+ [cytosol] + phenylalanine [extracellular]. HMR_5728, encoded by SLC7A6. PMID 14770309, 14770310.
- leucine [cytosol] + Na+ [extracellular] + phenylalanine [extracellular] -> leucine [extracellular] + Na+ [cytosol] + phenylalanine [cytosol]. HMR_5685, encoded by SLC7A6. PMID 14770309, 14770310.
- leucine [extracellular] + Na+ [extracellular] + tyrosine [cytosol] -> leucine [cytosol] + Na+ [cytosol] + tyrosine [extracellular]. HMR_5729, encoded by SLC7A6. PMID 14770309, 14770310.
- leucine [cytosol] + Na+ [extracellular] + tyrosine [extracellular] -> leucine [extracellular] + Na+ [cytosol] + tyrosine [cytosol]. HMR_5700, encoded by SLC7A6. PMID 14770309, 14770310.
- leucine [extracellular] + Na+ [extracellular] + proline [cytosol] -> leucine [cytosol] + Na+ [cytosol] + proline [extracellular]. HMR_5731, encoded by SLC7A6. PMID 14770309, 14770310.
- leucine [cytosol] + Na+ [extracellular] + proline [extracellular] -> leucine [extracellular] + Na+ [cytosol] + proline [cytosol]. HMR_5746, encoded by SLC7A6. PMID 14770309, 14770310.
- leucine [extracellular] + Na+ [extracellular] + valine [cytosol] -> leucine [cytosol] + Na+ [cytosol] + valine [extracellular]. HMR_5733, encoded by SLC7A6. PMID 14770309, 14770310.
- leucine [cytosol] + Na+ [extracellular] + valine [extracellular] -> leucine [extracellular] + Na+ [cytosol] + valine [cytosol]. HMR_5776, encoded by SLC7A6. PMID 14770309, 14770310.
- leucine [extracellular] + Na+ [extracellular] + threonine [cytosol] -> leucine [cytosol] + Na+ [cytosol] + threonine [extracellular]. HMR_5734, encoded by SLC7A6. PMID 14770309, 14770310.
- leucine [cytosol] + Na+ [extracellular] + threonine [extracellular] -> leucine [extracellular] + Na+ [cytosol] + threonine [cytosol]. HMR_5791, encoded by SLC7A6. PMID 14770309, 14770310.
- leucine [extracellular] + lysine [cytosol] + Na+ [extracellular] -> leucine [cytosol] + lysine [extracellular] + Na+ [cytosol]. HMR_5872, encoded by SLC7A6. PMID 14770309, 14770310.
- L-dopa [extracellular] + leucine [cytosol] -> L-dopa [cytosol] + leucine [extracellular]. Transport of 3, 4-Dihydroxy-L-Phenylalanine by Lat1 in Association with 4F2Hc, Across the Apical Surface of the Membranes, encoded by SLC7A5 and SLC3A2. PMID 19035290, 12634921, 11901210.
- arginine [cytosol] + leucine [extracellular] + Na+ [extracellular] -> arginine [extracellular] + leucine [cytosol] + Na+ [cytosol]. HMR_5873, encoded by SLC7A6 or SLC7A7 or SLC3A2. PMID 14770309, 14770310.
- H2O + Leucylleucine <-> 2 leucine in the cytosol. Hydrolysis of Leucylleucine (EC 3.4.13), encoded by LAP3. PMID 1908238, 1931152.
- leucine [cytosol] + kynurenine [extracellular] <-> kynurenine [cytosol] + leucine [extracellular]. Transport of L-Kynurenine (EC 5.1.3.1), encoded by SLC43A1.
- kynurenine [extracellular] <-> kynurenine [cytosol]. Transport of L-Kynurenine, encoded by SLC43A1 or SLC43A2.
- leucine [extracellular] + Na+ [extracellular] + ornithine [cytosol] -> leucine [cytosol] + Na+ [cytosol] + ornithine [extracellular]. HMR_5874, encoded by SLC7A6. PMID 14770309, 14770310.
- histidine [cytosol] + leucine [extracellular] + Na+ [extracellular] -> histidine [extracellular] + leucine [cytosol] + Na+ [cytosol]. HMR_5875, encoded by SLC7A6. PMID 14770309, 14770310.
- H+ [cytosol] + histidine [extracellular] + Na+ [extracellular] -> H+ [extracellular] + histidine [cytosol] + Na+ [cytosol]. HMR_6384, encoded by SLC38A2 or SLC6A14. PMID 12845534.
- glycine [extracellular] + histidine [cytosol] + Na+ [extracellular] -> glycine [cytosol] + histidine [extracellular] + Na+ [cytosol]. HMR_5830, encoded by SLC7A6. PMID 14770309, 14770310.
- arginine [cytosol] + histidine [extracellular] + Na+ [extracellular] -> arginine [extracellular] + histidine [cytosol] + Na+ [cytosol]. Transport of L-Histidine by Y+Lat1 Or Y+Lat2 Transporters, encoded by (SLC7A6 and SLC3A2) or (SLC7A7 and SLC3A2). PMID 11546643, 18195088.
- alanine [extracellular] + histidine [cytosol] + Na+ [extracellular] -> alanine [cytosol] + histidine [extracellular] + Na+ [cytosol]. HMR_5835, encoded by SLC7A6. PMID 14770309, 14770310.
- arginine [cytosol] + H+ [extracellular] + histidine [extracellular] -> arginine [extracellular] + H+ [cytosol] + histidine [cytosol]. Transport of Histidine by Y+Lat1 Or Y+Lat2 with Symporter of H, encoded by (SLC7A6 and SLC3A2) or (SLC7A7 and SLC3A2). PMID 11546643, 18195088.
- glutamine [extracellular] + histidine [cytosol] + Na+ [extracellular] -> glutamine [cytosol] + histidine [extracellular] + Na+ [cytosol]. HMR_5840, encoded by SLC7A6. PMID 14770309, 14770310.
- histidine [cytosol] + Na+ [extracellular] + serine [extracellular] -> histidine [extracellular] + Na+ [cytosol] + serine [cytosol]. HMR_5845, encoded by SLC7A6. PMID 14770309, 14770310.
- serine [cytosol] + tyrosine [extracellular] <-> serine [extracellular] + tyrosine [cytosol]. HMR_5503, encoded by SLC7A5. PMID 14770309, 14770310.
- serine [cytosol] + valine [extracellular] <-> serine [extracellular] + valine [cytosol]. HMR_5508, encoded by SLC7A5. PMID 14770309, 14770310.
- serine [cytosol] + threonine [extracellular] <-> serine [extracellular] + threonine [cytosol]. HMR_5509, encoded by SLC7A5. PMID 14770309, 14770310.
- Na+ [extracellular] + serine [extracellular] + tryptophan [cytosol] -> Na+ [cytosol] + serine [cytosol] + tryptophan [extracellular]. HMR_5636, encoded by SLC7A6 or SLC7A5. PMID 14770309, 14770310.
- Na+ [extracellular] + serine [cytosol] + tryptophan [extracellular] -> Na+ [cytosol] + serine [extracellular] + tryptophan [cytosol]. HMR_5665, encoded by SLC7A6 or SLC7A5. PMID 14770309, 14770310.
- Na+ [extracellular] + serine [extracellular] + tyrosine [cytosol] -> Na+ [cytosol] + serine [cytosol] + tyrosine [extracellular]. HMR_5638, encoded by SLC7A6 or SLC7A5. PMID 14770309, 14770310.
- Na+ [extracellular] + serine [cytosol] + tyrosine [extracellular] -> Na+ [cytosol] + serine [extracellular] + tyrosine [cytosol]. HMR_5695, encoded by SLC7A6. PMID 14770309, 14770310.
- Na+ [extracellular] + proline [cytosol] + serine [extracellular] -> Na+ [cytosol] + proline [extracellular] + serine [cytosol]. HMR_5641, encoded by SLC7A6 or SLC7A5. PMID 14770309, 14770310.
- proline [cytosol] + tryptophan [extracellular] <-> proline [extracellular] + tryptophan [cytosol]. HMR_5527, encoded by SLC7A5 or ABCA1. PMID 14770309, 14770310.
- proline [cytosol] + tyrosine [extracellular] <-> proline [extracellular] + tyrosine [cytosol]. HMR_5544, encoded by SLC7A5. PMID 14770309, 14770310.
- proline [cytosol] + valine [extracellular] <-> proline [extracellular] + valine [cytosol]. HMR_5564, encoded by SLC7A5. PMID 14770309, 14770310.
- proline [cytosol] + threonine [extracellular] <-> proline [extracellular] + threonine [cytosol]. HMR_5565, encoded by SLC7A5. PMID 14770309, 14770310.